One subsystem of GCA_006742065.1 (dienerlab/2026_strain_course), a genome-scale metabolic model of an organism or community that the file does not name: 60 reactions and 3 genes.

1. Succinyl-CoA:acetyl-CoA C-acyltransferase, EC 2.3.1.16, 2.3.1.9
   CoA + 3-Oxoadipyl-CoA → Acetyl-CoA + Succinyl-CoA  (cytosol)
   Genes: AP019716_1_414

2. acetyl-CoA:propanoyl-CoA 2-C-acetyltransferase, EC 2.3.1.16, 2.3.1.9
   Acetyl-CoA + Propionyl-CoA ⇌ CoA + 2-Methylacetoacetyl-CoA  (cytosol)
   Genes: AP019716_1_414

3. butanoyl-CoA:acetyl-CoA C-butanoyltransferase, EC 2.3.1.16, 2.3.1.9
   Acetyl-CoA + Butyryl-CoA ⇌ CoA + 3-Oxohexanoyl-CoA  (cytosol)
   Genes: AP019716_1_414

4. (S)-Hydroxyhexanoyl-CoA:NAD+ oxidoreductase, EC 1.1.1.35
   NAD + (S)-Hydroxyhexanoyl-CoA ⇌ H+ + NADH + 3-Oxohexanoyl-CoA  (cytosol)
   Genes: AP019716_1_321

5. Octanoyl-CoA:acetyl-CoA C-acyltransferase, EC 2.3.1.16, 2.3.1.9
   Acetyl-CoA + Octanoyl-CoA ⇌ CoA + 3-Oxodecanoyl-CoA  (cytosol)
   Genes: AP019716_1_414

6. (S)-Hydroxydecanoyl-CoA:NAD+ oxidoreductase, EC 1.1.1.35
   NAD + (S)-Hydroxydecanoyl-CoA ⇌ H+ + NADH + 3-Oxodecanoyl-CoA  (cytosol)
   Genes: AP019716_1_321

7. myristoyl-CoA:acetylCoA C-myristoyltransferase, EC 2.3.1.16, 2.3.1.9
   Acetyl-CoA + Myristoyl-CoA ⇌ CoA + 3-Oxopalmitoyl-CoA  (cytosol)
   Genes: AP019716_1_414

8. (S)-3-Hydroxyhexadecanoyl-CoA:NAD+ oxidoreductase, EC 1.1.1.35
   NAD + (S)-3-Hydroxyhexadecanoyl-CoA ⇌ H+ + NADH + 3-Oxopalmitoyl-CoA  (cytosol)
   Genes: AP019716_1_321

9. Decanoyl-CoA:acetyl-CoA C-acyltransferase, EC 2.3.1.16, 2.3.1.9
   Acetyl-CoA + Decanoyl-CoA ⇌ CoA + 3-Oxododecanoyl-CoA  (cytosol)
   Genes: AP019716_1_414

10. (S)-3-Hydroxydodecanoyl-CoA:NAD+ oxidoreductase, EC 1.1.1.35
   NAD + (S)-3-Hydroxydodecanoyl-CoA ⇌ H+ + NADH + 3-Oxododecanoyl-CoA  (cytosol)
   Genes: AP019716_1_321

11. Hexanoyl-CoA:acetyl-CoA C-acyltransferase, EC 2.3.1.16, 2.3.1.9
   Acetyl-CoA + Hexanoyl-CoA ⇌ CoA + 3-Oxooctanoyl-CoA  (cytosol)
   Genes: AP019716_1_414

12. (S)-Hydroxyoctanoyl-CoA:NAD+ oxidoreductase, EC 1.1.1.35
   NAD + (S)-Hydroxyoctanoyl-CoA ⇌ H+ + NADH + 3-Oxooctanoyl-CoA  (cytosol)
   Genes: AP019716_1_321

13. rxn03796, EC 2.3.1.16, 2.3.1.9
   CoA + Benzoyl acetyl-CoA ⇌ H+ + Acetyl-CoA + Benzoyl-CoA  (cytosol)
   Genes: AP019716_1_414

14. Acyl-CoA:acetyl-CoA C-acyltransferase, EC 2.3.1.16, 2.3.1.9
   Acetyl-CoA + Acyl-CoA ⇌ CoA + 3-Oxoacyl-CoA  (cytosol)
   Genes: AP019716_1_414

15. (3S)-3-Hydroxyacyl-CoA:NAD+ oxidoreductase, EC 1.1.1.35
   NAD + (S)-3-Hydroxyacyl-CoA ⇌ H+ + NADH + 3-Oxoacyl-CoA  (cytosol)
   Genes: AP019716_1_321

16. Lauroyl-CoA:acetyl-CoA C-acyltransferase, EC 2.3.1.16, 2.3.1.9
   Acetyl-CoA + Lauroyl-CoA ⇌ CoA + 3-Oxotetradecanoyl-CoA  (cytosol)
   Genes: AP019716_1_414

17. (S)-3-Hydroxytetradecanoyl-CoA:NAD+ oxidoreductase, EC 1.1.1.35
   H+ + NADH + 3-Oxotetradecanoyl-CoA → NAD + (S)-3-Hydroxytetradecanoyl-CoA  (cytosol)
   Genes: AP019716_1_321

18. (S)-3-Hydroxytetradecanoyl-CoA hydro-lyase, EC 4.2.1.74
   (S)-3-Hydroxytetradecanoyl-CoA ⇌ H2O + (2E)-Tetradecenoyl-CoA  (cytosol)
   Genes: AP019716_1_317

19. rxn07681, EC 2.3.1.16, 2.3.1.9
   Acetyl-CoA + OPC6-CoA ⇌ CoA + 3-Oxo-OPC8-CoA  (cytosol)
   Genes: AP019716_1_414

20. rxn07680, EC 1.1.1.35
   NAD + 3-Hydroxy-OPC8-CoA ⇌ H+ + NADH + 3-Oxo-OPC8-CoA  (cytosol)
   Genes: AP019716_1_321

21. rxn07685, EC 2.3.1.16, 2.3.1.9
   Acetyl-CoA + OPC4-CoA ⇌ CoA + 3-Oxo-OPC6-CoA  (cytosol)
   Genes: AP019716_1_414

22. rxn07684, EC 1.1.1.35
   NAD + 3-Hydroxy-OPC6-CoA ⇌ H+ + NADH + 3-Oxo-OPC6-CoA  (cytosol)
   Genes: AP019716_1_321

23. rxn07689, EC 2.3.1.16, 2.3.1.9
   Acetyl-CoA + (+)-7-Isojasmonic acid CoA ⇌ CoA + 3-Oxo-OPC4-CoA  (cytosol)
   Genes: AP019716_1_414

24. rxn07688, EC 1.1.1.35
   NAD + 3-Hydroxy-OPC4-CoA ⇌ H+ + NADH + 3-Oxo-OPC4-CoA  (cytosol)
   Genes: AP019716_1_321

25. rxn07727, EC 2.3.1.16, 2.3.1.9
   Acetyl-CoA + (4Z,7Z,10Z,13Z,16Z,19Z)-Docosahexaenoyl-CoA ⇌ CoA + (6Z,9Z,12Z,15Z,18Z,21Z)-3-Oxotetracosahexa-6,9,12,15,18,21-enoyl-CoA  (cytosol)
   Genes: AP019716_1_414

26. rxn07743, EC 2.3.1.16, 2.3.1.9
   Acetyl-CoA + (4Z,7Z,10Z,13Z,16Z)-Docosapentaenoyl-CoA ⇌ CoA + (6Z,9Z,12Z,15Z,18Z)-3-Oxotetracosapenta-6,9,12,15,18-enoyl-CoA  (cytosol)
   Genes: AP019716_1_414

27. 7-methyl-3-oxo-6-octenoyl-CoA:acetyl-CoA C-acyltransferase, EC 2.3.1.16, 2.3.1.9
   CoA + 7-Methyl-3-oxo-6-octenoyl-CoA ⇌ Acetyl-CoA + 5-Methylhex-4-enoyl-CoA  (cytosol)
   Genes: AP019716_1_414

28. 3-methylcrotonyl-CoA:acetyl-CoA C-acyltransferase, EC 2.3.1.16, 2.3.1.9
   CoA + 5-Methyl-3-oxo-4-hexenoyl-CoA ⇌ H+ + Acetyl-CoA + Dimethylacryloyl-CoA  (cytosol)
   Genes: AP019716_1_414

29. 3-Hydroxyisopentyl-CoA hydro-lyase, EC 4.2.1.17
   3-Hydroxyisovaleryl-CoA ⇌ H2O + H+ + Dimethylacryloyl-CoA  (cytosol)
   Genes: AP019716_1_317

30. (S)-3-Hydroxybutanoyl-CoA:NAD+ oxidoreductase, EC 1.1.1.35
   NAD + (S)-3-Hydroxybutyryl-CoA ⇌ H+ + NADH + Acetoacetyl-CoA  (cytosol)
   Genes: AP019716_1_321

31. 3-Hydroxypropionyl-CoA hydro-lyase, EC 4.2.1.116
   3-Hydroxypropanoyl-CoA ⇌ H2O + Acrylyl-CoA  (cytosol)
   Genes: AP019716_1_317

32. (S)-3-Hydroxydodecanoyl-CoA hydro-lyase, EC 4.2.1.74
   (S)-3-Hydroxydodecanoyl-CoA ⇌ H2O + (2E)-Dodecenoyl-CoA  (cytosol)
   Genes: AP019716_1_317

33. (2S,3S)-3-Hydroxy-2-methylbutanoyl-CoA hydro-liase, EC 4.2.1.150
   2-methyl-3-hydroxy-butyryl-CoA ⇌ H2O + Tiglyl-CoA  (cytosol)
   Genes: AP019716_1_317

34. Enoyl-CoA-hydratase-1, EC 4.2.1.17
   H2O + H+ + Tiglyl-CoA ⇌ 3-Hydroxy-2-methyl-butyryl-CoA  (cytosol)
   Genes: AP019716_1_317

35. (S)-3-Hydroxyisobutyryl-CoA hydro-lyase, EC 4.2.1.150
   H2O + Methacrylyl-CoA ⇌ (S)-3-Hydroxyisobutyryl-CoA  (cytosol)
   Genes: AP019716_1_317

36. (S)-3-Hydroxyhexadecanoyl-CoA hydro-lyase, EC 4.2.1.74
   (S)-3-Hydroxyhexadecanoyl-CoA ⇌ H2O + (2E)-Hexadecenoyl-CoA  (cytosol)
   Genes: AP019716_1_317

37. (S)-Hydroxydecanoyl-CoA hydro-lyase, EC 4.2.1.74
   (S)-Hydroxydecanoyl-CoA ⇌ H2O + (2E)-Decenoyl-CoA  (cytosol)
   Genes: AP019716_1_317

38. (S)-Hydroxyoctanoyl-CoA hydro-lyase, EC 4.2.1.74
   (S)-Hydroxyoctanoyl-CoA ⇌ H2O + (2E)-Octenoyl-CoA  (cytosol)
   Genes: AP019716_1_317

39. (S)-Hydroxyhexanoyl-CoA hydro-lyase, EC 4.2.1.74
   (S)-Hydroxyhexanoyl-CoA ⇌ H2O + (2E)-Hexenoyl-CoA  (cytosol)
   Genes: AP019716_1_317

40. 3alpha,7alpha,24-trihydroxy-5beta-cholestanoyl-CoA:NAD+ oxidoreductase, EC 1.1.1.35
   NAD + 3alpha,7alpha,24-Trihydroxy-5beta-cholestanoyl-CoA ⇌ H+ + NADH + 3alpha,7alpha-Dihydroxy-5beta-24-oxocholestanoyl-CoA  (cytosol)
   Genes: AP019716_1_321

41. acetyl-CoA C-acyltransferase, putative / 3-ketoacyl-CoA thiolase, putative, EC 2.3.1.16, 2.3.1.9
   CoA + 3alpha,7alpha-Dihydroxy-5beta-24-oxocholestanoyl-CoA → Propionyl-CoA + Chenodeoxyglycocholoyl-CoA  (cytosol)
   Genes: AP019716_1_414

42. 3alpha,7alpha,12alpha,24-tetrahydroxy-5beta-cholestanoyl-CoA:NAD+ oxidoreductase, EC 1.1.1.35
   NAD + 3alpha,7alpha,12alpha,24-Tetrahydroxy-5beta-cholestanoyl-CoA ⇌ H+ + NADH + 3alpha,7alpha,12alpha-Trihydroxy-5beta-24-oxocholestanoyl-CoA  (cytosol)
   Genes: AP019716_1_321

43. 3alpha,7alpha,12alpha,24-tetrahydroxy-5beta-cholestanoyl-CoA:NAD+ oxidoreductase, EC 1.1.1.35
   NAD + (24R,25R)-3alpha,7alpha,12alpha,24-Tetrahydroxy-5beta-cholestan-26- oyl-CoA ⇌ H+ + NADH + 3alpha,7alpha,12alpha-Trihydroxy-5beta-24-oxocholestanoyl-CoA  (cytosol)
   Genes: AP019716_1_321

44. (3S)-3-Hydroxyacyl-CoA:NAD+ oxidoreductase, EC 1.1.1.35
   NAD + (Hydroxymethylphenyl)succinyl-CoA ⇌ H+ + NADH + Benzoylsuccinyl-CoA  (cytosol)
   Genes: AP019716_1_321

45. cis-2-Methyl-5-isopropylhexa-2,5-dienoyl-CoA hydro-lyase, EC 4.2.1.17
   H2O + cis-2-Methyl-5-isopropylhexa-2,5-dienoyl-CoA ⇌ 3-Hydroxy-2,6-dimethyl-5-methylene-heptanoyl-CoA  (cytosol)
   Genes: AP019716_1_317

46. trans-2-Methyl-5-isopropylhexa-2,5-dienoyl-CoA hydro-lyase, EC 4.2.1.17
   H2O + trans-2-Methyl-5-isopropylhexa-2,5-dienoyl-CoA ⇌ 3-Hydroxy-2,6-dimethyl-5-methylene-heptanoyl-CoA  (cytosol)
   Genes: AP019716_1_317

47. (S)-3-hydroxyacyl-CoA:NAD+ oxidoreductase, EC 1.1.1.35
   H+ + NADH + 3-Oxoadipyl-CoA → NAD + (3S)-3-Hydroxyadipyl-CoA  (cytosol)
   Genes: AP019716_1_321

48. (3S)-3-hydroxyacyl-CoA hydro-lyase, EC 4.2.1.17
   H2O + 5-Carboxy-2-pentenoyl-CoA ⇌ H+ + (3S)-3-Hydroxyadipyl-CoA  (cytosol)
   Genes: AP019716_1_317

49. (3S)-3-Hydroxyacyl-CoA hydro-lyase, EC 4.2.1.74
   (S)-3-Hydroxyacyl-CoA ⇌ H2O + trans-2-Enoyl-CoA  (cytosol)
   Genes: AP019716_1_317

50. (3R)-3-Hydroxyacyl-CoA hydro-lyase, EC 4.2.1.17
   (R)-3-Hydroxyacyl-CoA ⇌ H2O + cis-2,3-Dehydroacyl-CoA  (cytosol)
   Genes: AP019716_1_317

51. rxn07679, EC 4.2.1.74
   3-Hydroxy-OPC8-CoA ⇌ H2O + trans-2-Enoyl-OPC8-CoA  (cytosol)
   Genes: AP019716_1_317

52. rxn07683, EC 4.2.1.74
   3-Hydroxy-OPC6-CoA ⇌ H2O + trans-2-Enoyl-OPC6-CoA  (cytosol)
   Genes: AP019716_1_317

53. rxn07687, EC 4.2.1.74
   3-Hydroxy-OPC4-CoA ⇌ H2O + trans-2-Enoyl-OPC4-CoA  (cytosol)
   Genes: AP019716_1_317

54. 3-hydroxy-5-methylhex-4-enoyl-CoA hydro-lyase, EC 4.2.1.17
   H2O + (2E)-5-Methylhexa-2,4-dienoyl-CoA ⇌ 3-Hydroxy-5-methylhex-4-enoyl-CoA  (cytosol)
   Genes: AP019716_1_317

55. 3-hydroxy-5-methylhex-4-enoyl-CoA:NAD+ oxidoreductase, EC 1.1.1.35
   NAD + 3-Hydroxy-5-methylhex-4-enoyl-CoA ⇌ H+ + NADH + 5-Methyl-3-oxo-4-hexenoyl-CoA  (cytosol)
   Genes: AP019716_1_321

56. 3-hydroxyacyl-CoA dehydratase (3-hydroxyoctadecanoyl-CoA), EC 4.2.1.17
   (S)-3-Hydroxyoctadecanoyl-CoA ⇌ H2O + (2E)-Octadecenoyl-CoA  (cytosol)
   Genes: AP019716_1_317

57. 3-hydroxyacyl-CoA dehydrogenase (3-oxooctadecanoyl-CoA), EC 1.1.1.35
   NAD + (S)-3-Hydroxyoctadecanoyl-CoA → H+ + NADH + 3-Oxostearoyl-CoA  (cytosol)
   Genes: AP019716_1_321

58. 3-ketoacyl-CoA thiolase, EC 2.3.1.16, 2.3.1.9
   CoA + 3-Oxostearoyl-CoA → H+ + Acetyl-CoA + Palmitoyl-CoA  (cytosol)
   Genes: AP019716_1_414

59. Enoyl-CoA hydratase, EC 4.2.1.17
   H2O + H+ + Methacrylyl-CoA ⇌ 3-Hydroxyisobutyryl-CoA  (cytosol)
   Genes: AP019716_1_317

60. 3-Hydroxy-2-methylpropanoate:NAD+ oxidoreductase, EC 1.1.1.35
   NAD + (2R)-3-hydroxy-2-methylpropanoate ⇌ H+ + NADH + (2S)-2-methyl-3-oxopropanoate  (cytosol)
   Genes: AP019716_1_321

Subsystem: benzoyl-CoA biosynthesis